One subsystem of Leptolyngbya_sp.O-77 (paromita98/RECONSTRUCTION-OF-GENOME-SCALE-METABOLIC-MODEL), a genome-scale metabolic model of an organism or community that the file does not name: 27 reactions and 7 genes.

- H2O + CO2 + Phosphoenolpyruvate → Phosphate + H+ + Oxaloacetate in the cytosol. phosphate:oxaloacetate carboxy-lyase (adding phosphate;phosphoenolpyruvate-forming) (EC 4.1.1.31), encoded by NZ_AP017367_1_710088_713105.
- H2O + Acetyl-CoA + Oxaloacetate → H+ + CoA + Citrate in the cytosol. acetyl-CoA:oxaloacetate C-acetyltransferase (thioester-hydrolysing) (EC 2.3.3.3, 2.3.3.16, 2.3.3.1, 4.1.3.7), encoded by NZ_AP017367_1_415757_414648.
- Citrate ⇌ Isocitrate in the cytosol. citrate hydroxymutase (EC 4.2.1.3, 4.2.1.4), encoded by NZ_AP017367_1_398996_396423.
- NADP + Isocitrate → CO2 + 2-Oxoglutarate + NADPH in the cytosol. Isocitrate:NADP+ oxidoreductase (decarboxylating) (EC 1.1.1.42), encoded by NZ_AP017367_1_4127478_4126063.
- NADP + Isocitrate ⇌ H+ + NADPH + Oxalosuccinate in the cytosol. Isocitrate:NADP+ oxidoreductase (decarboxylating) (EC 1.1.1.42), encoded by NZ_AP017367_1_4127478_4126063.
- H+ + Oxalosuccinate → CO2 + 2-Oxoglutarate in the cytosol. oxalosuccinate carboxy-lyase (2-oxoglutarate-forming) (EC 1.1.1.42), encoded by NZ_AP017367_1_4127478_4126063.
- NADP + D-threo-Isocitric acid ⇌ H+ + NADPH + Oxalosuccinate in the cytosol. Isocitrate:NADP+ oxidoreductase (EC 1.1.1.42), encoded by NZ_AP017367_1_4127478_4126063.
- NADP + D-erythro-Isocitric acid ⇌ H+ + NADPH + Oxalosuccinate in the cytosol. Isocitrate:NADP+ oxidoreductase (EC 1.1.1.42), encoded by NZ_AP017367_1_4127478_4126063.
- Isocitrate ⇌ H2O + cis-Aconitate in the cytosol. isocitrate hydro-lyase (cis-aconitate-forming) (EC 4.2.1.3, 4.2.1.4), encoded by NZ_AP017367_1_398996_396423.
- Citrate ⇌ H2O + cis-Aconitate in the cytosol. citrate hydro-lyase (cis-aconitate-forming) (EC 4.2.1.3, 4.2.1.4), encoded by NZ_AP017367_1_398996_396423.
- D-threo-Isocitric acid ⇌ H2O + cis-Aconitate in the cytosol. isocitrate hydro-lyase (cis-aconitate-forming) (EC 4.2.1.3, 4.2.1.4), encoded by NZ_AP017367_1_398996_396423.
- D-erythro-Isocitric acid ⇌ H2O + cis-Aconitate in the cytosol. isocitrate hydro-lyase (cis-aconitate-forming) (EC 4.2.1.3, 4.2.1.4), encoded by NZ_AP017367_1_398996_396423.
- Citrate ⇌ D-threo-Isocitric acid in the cytosol. citrate hydroxymutase (EC 4.2.1.3, 4.2.1.4), encoded by NZ_AP017367_1_398996_396423.
- NADP + D-threo-Isocitric acid → CO2 + 2-Oxoglutarate + NADPH in the cytosol. Isocitrate:NADP+ oxidoreductase (decarboxylating) (EC 1.1.1.42), encoded by NZ_AP017367_1_4127478_4126063.
- Citrate ⇌ D-erythro-Isocitric acid in the cytosol. citrate hydroxymutase (EC 4.2.1.3, 4.2.1.4), encoded by NZ_AP017367_1_398996_396423.
- NADP + D-erythro-Isocitric acid → CO2 + 2-Oxoglutarate + NADPH in the cytosol. Isocitrate:NADP+ oxidoreductase (decarboxylating) (EC 1.1.1.42), encoded by NZ_AP017367_1_4127478_4126063.
- O2 + L-Malate → Oxaloacetate + H2O2 in the cytosol. (S)-Malate:oxygen oxidoreductase (EC 1.1.5.4, 1.1.3.3), no gene assigned.
- L-Malate ⇌ H2O + Fumarate in the cytosol. (S)-malate hydro-lyase (fumarate-forming) (EC 4.2.1.2), encoded by NZ_AP017367_1_2391828_2390440.
- Fumarate + Menaquinol 8 → Succinate + Menaquinone 8 in the cytosol. fumarate reductase (EC 1.3.5.1), encoded by NZ_AP017367_1_1812953_1811457.
- Succinate + Ubiquinone-8 → Fumarate + Ubiquinol-8 in the cytosol. fumarate reductase complex (i.e. FRD, involved in anaerobic respiration, repressed in aerobic respiration) (EC 1.3.5.1), encoded by NZ_AP017367_1_2051382_2053028.
- Fumarate + 2-Demethylmenaquinol 8 → Succinate + 2-Demethylmenaquinone 8 in the cytosol. fumarate reductase (EC 1.3.5.1), encoded by NZ_AP017367_1_1812953_1811457.
- Succinate + Ubiquinone-6 → Fumarate + Ubiquinol-6 in the cytosol. Succinic dehydrogenase (EC 1.3.5.1), encoded by NZ_AP017367_1_2051382_2053028.
- Fumarate [cytosol] + mql7 [extracellular space] ⇌ Succinate [cytosol] + Menaquinone 7 [extracellular space]. succinate dehydrogenase (menaquinol 7:0 proton) (EC 1.3.5.1), encoded by NZ_AP017367_1_1812953_1811457.
- Fumarate [cytosol] + methymenaquinol 7 [extracellular space] → Succinate [cytosol] + methylmenaquinone 7 [extracellular space]. succinate dehydrogenase (methylmenaquinol 7: 0proton) (EC 1.3.5.1), encoded by NZ_AP017367_1_1812953_1811457.
- L-Malate + Menaquinone 8 → Oxaloacetate + Menaquinol 8 in the cytosol. Malate dehydrogenase (menaquinone 8 as acceptor) (EC 1.1.5.4, 1.1.3.3), no gene assigned.
- L-Malate + Ubiquinone-8 → Oxaloacetate + Ubiquinol-8 in the cytosol. FAD-dependent malate dehydrogenase (EC 1.1.5.4, 1.1.3.3), no gene assigned.
- L-Malate + Menaquinone6 → Oxaloacetate + Menaquinol6 in the cytosol. MDH4 (EC 1.1.5.4, 1.1.3.3), no gene assigned.

Subsystem: partial TCA cycle (obligate autotrophs)